Cardiolipin Biosynthesis CL(a-13:0/a-15:0/i-20:0/i-12:0)[rac] (PW366730)

Organism: Homo sapiens
Category: Metabolic

Description:
Cardiolipin (CL) is an important component of the inner mitochondrial membrane where it constitutes about 20% of the total lipid composition. It is essential for the optimal function of numerous enzymes that are involved in mitochondrial energy metabolism (Wikipedia). Cardiolipin biosynthesis occurs mainly in the mitochondria, but there also exists an alternative synthesis route for CDP-diacylglycerol that takes place in the endoplasmic reticulum. This second route may supplement this pathway. All membrane-localized enzymes are coloured dark green in the image. First, dihydroxyacetone phosphate (or glycerone phosphate) from glycolysis is used by the cytosolic enzyme glycerol-3-phosphate dehydrogenase [NAD(+)] to synthesize sn-glycerol 3-phosphate. Second, the mitochondrial outer membrane enzyme glycerol-3-phosphate acyltransferase esterifies an acyl-group to the sn-1 position of sn-glycerol 3-phosphate to form 1-acyl-sn-glycerol 3-phosphate (lysophosphatidic acid or LPA). Third, the enzyme 1-acyl-sn-glycerol-3-phosphate acyltransferase converts LPA into phosphatidic acid (PA or 1,2-diacyl-sn-glycerol 3-phosphate) by esterifying an acyl-group to the sn-2 position of the glycerol backbone. PA is then transferred to the inner mitochondrial membrane to continue cardiolipin synthesis. Fourth, magnesium-dependent phosphatidate cytidylyltransferase catalyzes the conversion of PA into CDP-diacylglycerol. Fifth, CDP-diacylglycerol--glycerol-3-phosphate 3-phosphatidyltransferase synthesizes phosphatidylglycerophosphate (PGP). Sixth, phosphatidylglycerophosphatase and protein-tyrosine phosphatase dephosphorylates PGP to form phosphatidylglycerol (PG). Last, cardiolipin synthase catalyzes the synthesis of cardiolipin by transferring a phosphatidyl group from a second CDP-diacylglycerol to PG. It requires a divalent metal cation cofactor.

Reactions among these elements:
1. Dihydroxyacetone phosphate + NADH => Glycerol 3-phosphate + NAD; catalysed by Glycerol-3-phosphate dehydrogenase [NAD(+)], cytoplasmic (GPD1)
2. Anteisotridecanoyl-CoA + Glycerol 3-phosphate => Coenzyme A + LysoPA(a-13:0/0:0); catalysed by Glycerol-3-phosphate acyltransferase (GPAM)
3. LysoPA(a-13:0/0:0) + Anteisopentadecanoyl-CoA => PA(a-13:0/a-15:0) + Coenzyme A; catalysed by 1-Acyl-sn-glycerol-3-phosphate acyltransferase epsilon (AGPAT5)
4. Cytidine triphosphate + PA(a-13:0/a-15:0) => Pyrophosphate + CDP-DG(a-13:0/a-15:0); catalysed by Phosphatidate cytidylyltransferase 2 (CDS2)
5. CDP-DG(a-13:0/a-15:0) + Glycerol 3-phosphate => PGP(a-13:0/a-15:0) + Cytidine monophosphate; catalysed by CDP-diacylglycerol--glycerol-3-phosphate 3-phosphatidyltransferase, mitochondrial (PGS1)

Proteins:
Glycerol-3-phosphate dehydrogenase [NAD(+)], cytoplasmic (GPD1, P21695); 1-Acyl-sn-glycerol-3-phosphate acyltransferase epsilon (AGPAT5, Q9NUQ2); Phosphatidate cytidylyltransferase 2 (CDS2, O95674); CDP-diacylglycerol--glycerol-3-phosphate 3-phosphatidyltransferase, mitochondrial (PGS1, Q32NB8); Phosphatidylglycerophosphatase and protein-tyrosine phosphatase 1 (PTPMT1, Q8WUK0); Cardiolipin synthase (CRLS1, Q9UJA2); Glycerol-3-phosphate acyltransferase

Genes in the diagram:
GPAM

Metabolites:
Anteisopentadecanoyl-CoA; Anteisotridecanoyl-CoA; CDP-DG(a-13:0/a-15:0); CDP-DG(i-20:0/i-12:0); Coenzyme A; Cytidine monophosphate; Cytidine triphosphate; Dihydroxyacetone phosphate; Glycerol 3-phosphate; Hydrogen Ion; LysoPA(a-13:0/0:0); NAD; NADH; PA(a-13:0/a-15:0); PG(16:0/16:0); PGP(a-13:0/a-15:0); Phosphate; Pyrophosphate; Water

References:
PMID 16678169, PMID 21173190, PMID 22409430, PMID 16460752